Model Exported from COBRA Toolbox (emilpaulitz/PCM): genome-scale metabolic model of an organism or community that the file does not name
File Ath.Tul_0.ecModel.tuned.xml in the GitHub repository emilpaulitz/PCM.
This file was generated using the exportModel function in RAVEN Toolbox 2 and OutputSBML in libSBML

The model has 3365 reactions, 1522 metabolites and 555 genes. Metabolites by compartment: chloroplast 1207, cytosol 105, chloroplastMembrane 101, plastoglobuli 96, outerChloroplastEnvelopeMembrane 12, thylakoidLumen 1.

Subsystems (reactions, genes):
- Reactions with no subsystem: 706, 555
- Water-water cycle: 539, 60
- Lightreactions: 502, 93
- lipid remodeling, cold stress: 304, 2
- SLIME pseudo reaction: 210, 0
- transport: 151, 9
- export: 80, 0
- Nucleotide metabolism: 75, 13
- 2-Oxocarboxylic acid metabolism: 75, 25
- Carotenoid metabolism: 71, 12
- fatty acid synthesis: 66, 22
- porphyrin and chlorophyll metabolism: 61, 28
- Calvin-Benson cycle: 60, 26
- Purine metabolism: 56, 25
- Pyrimidine metabolism: 56, 9
- terpenoid backbone biosynthesis: 47, 18
- Starch and sucrose metabolism: 46, 22
- Arginine and proline metabolism: 44, 22
- Glycine, serine and threonine metabolism: 44, 21
- Phenylalanine, tyrosine and tryptophan biosynthesis: 43, 22
- Cysteine and methionine metabolism: 43, 15
- MetaCyc:Calvin-Benson-Bassham cycle: 40, 21
- Alanine, aspartate and glutamate metabolism: 39, 17
- galactolipid synthesis, prokaryotic pathway: 38, 4
- import: 38, 0
- Valine, leucine and isoleucine biosynthesis: 36, 14
- Aminoacyl-tRNA biosynthesis: 31, 15
- MetaCyc:glycolysis I (from glucose 6-phosphate): 30, 18
- MetaCyc:phytyl diphosphate biosynthesis: 30, 10
- MetaCyc:gluconeogenesis I: 29, 14
- MetaCyc:glycolysis II (from fructose 6-phosphate): 28, 17
- MetaCyc:glycolysis IV: 27, 16
- Ubiquinone and other terpenoid-quinone biosynthesis: 27, 11
- exchange: 26, 0
- MetaCyc:Rubisco shunt: 26, 17
- Selenocompound metabolism: 23, 10
- Glycolysis / Gluconeogenesis: 22, 12
- Oxidative phosphate pentose cycle: 22, 10
- Thiamine metabolism: 21, 5
- Pyruvate metabolism: 21, 7
- Lysine biosynthesis: 21, 7
- pseudo reaction: 20, 0
- MetaCyc:L-arginine biosynthesis II (acetyl cycle): 20, 12
- MetaCyc:pyrimidine deoxyribonucleotides de novo biosynthesis I: 20, 3
- photorespiration: 19, 10
- MetaCyc:sucrose biosynthesis I (from photosynthesis): 19, 9
- MetaCyc:geranylgeranyl diphosphate biosynthesis: 18, 8
- MetaCyc:plaunotol biosynthesis: 18, 8
- MetaCyc:L-tryptophan biosynthesis: 17, 13
- galactolipid synthesis, eukaryotic pathway: 16, 3
- starch degradation: 16, 9
- Nitrogen metabolism: 16, 8
- Riboflavin metabolism: 16, 5
- Plastoquinone biosynthesis: 16, 10
- Shikimate Pathway: 16, 8
- MetaCyc:methylerythritol phosphate pathway II: 15, 9
- starch synthesis: 14, 8
- THF biosynthesis: 14, 8
- Strigol biosynthesis: 14, 4
- MetaCyc:L-lysine biosynthesis VI: 13, 8
- Nicotinate and nicotinamide metabolism: 13, 2
- MetaCyc:L-ornithine biosynthesis I: 13, 6
- Fructose and mannose metabolism: 13, 5
- Pantothenate and CoA biosynthesis: 13, 6
- Histidine metabolism: 13, 6
- MetaCyc:L-histidine biosynthesis: 13, 6
- MetaCyc:pyrimidine deoxyribonucleotide phosphorylation: 13, 3
- Phylloquinone biosynthesis: 13, 2
- MetaCyc:starch biosynthesis: 12, 7
- MetaCyc:methylerythritol phosphate pathway I: 12, 8
- MetaCyc:photorespiration I: 12, 8
- MetaCyc:photorespiration III: 12, 8
- Glyoxylate and dicarboxylate metabolism: 12, 5
- Vitamin B6 metabolism: 12, 3
- MetaCyc:L-citrulline biosynthesis: 12, 6
- Galactose metabolism: 12, 1
- MetaCyc:vitamin E biosynthesis (tocopherols): 12, 5
- MetaCyc:L-serine biosynthesis I: 11, 6
- MetaCyc:L-tyrosine degradation I: 11, 6
- MetaCyc:L-leucine biosynthesis: 11, 7
- MetaCyc:2-carboxy-1,4-naphthoquinol biosynthesis: 11, 4
- MetaCyc:vitamin E biosynthesis (tocotrienols): 11, 3
- Pentose phosphate pathway: 10, 4
- MetaCyc:L-phenylalanine biosynthesis II: 10, 7
- MetaCyc:D-galactose degradation I (Leloir pathway): 10, 2
- MetaCyc:sucrose biosynthesis II: 10, 3
- Glutathione metabolism: 10, 7
- MetaCyc:TCA cycle variation V (plant): 10, 2
- MetaCyc:stachyose degradation: 10, 2
- Sulfur metabolism: 10, 5
- MetaCyc:3-(4-hydroxyphenyl)pyruvate biosynthesis: 10, 5
- MetaCyc:1,4-dihydroxy-2-naphthoate biosynthesis II (plants): 10, 3
- MetaCyc:pyrimidine deoxyribonucleotides de novo biosynthesis II: 10, 3
- ABA precursors: 10, 3
- terpenoid backbone biosynthesis, MEP/DOXP pathway: 9, 5
- MetaCyc:heme b biosynthesis I (aerobic): 9, 7
- MetaCyc:5-aminoimidazole ribonucleotide biosynthesis I: 9, 6
- MetaCyc:L-valine biosynthesis: 9, 4
- MetaCyc:urea cycle: 9, 6
- C5-Branched dibasic acid metabolism: 9, 3
- MetaCyc:chorismate biosynthesis from 3-dehydroquinate: 9, 4
- cytokinin biosynthesis: 9, 1
- MetaCyc:sucrose degradation II (sucrose synthase): 8, 3
- MetaCyc:inosine-5'-phosphate biosynthesis II: 8, 5
- MetaCyc:pyridoxal 5'-phosphate salvage II (plants): 8, 2
- MetaCyc:TCA cycle II (plants and fungi): 8, 2
- MetaCyc:pentose phosphate pathway (non-oxidative branch) I: 8, 4
- MetaCyc:L-phenylalanine biosynthesis III (cytosolic, plants): 8, 4
- MetaCyc:serotonin and melatonin biosynthesis II: 8, 2
- chlorophyll degradation: 8, 3
- IMP synthesis: 7, 7
- MetaCyc:jasmonic acid biosynthesis: 7, 7
- oxylipin metabolism: 7, 7
- MetaCyc:assimilatory sulfate reduction II: 7, 7
- sulfur assimilation: 7, 7
- MetaCyc:assimilatory sulfate reduction IV: 7, 7
- pyruvate decarboxylation: 7, 5
- phosphatidylglycerol synthesis, chloroplast: 7, 7
- MetaCyc:flavin biosynthesis I (bacteria and plants): 7, 4
- MetaCyc:pyridoxal 5'-phosphate salvage I: 7, 2
- Porphyrin metabolism: 7, 5
- MetaCyc:L-tyrosine biosynthesis II: 7, 4
- MetaCyc:GDP-mannose biosynthesis: 7, 1
- MetaCyc:4-aminobenzoate biosynthesis I: 7, 8
- MetaCyc:tetrahydrofolate biosynthesis II: 7, 8
- MetaCyc:3-dehydroquinate biosynthesis I: 7, 4
- MetaCyc:sulfate activation for sulfonation: 6, 6
- MetaCyc:L-arginine biosynthesis I (via L-ornithine): 6, 5
- MetaCyc:3,8-divinyl-chlorophyllide a biosynthesis I (aerobic, light-dependent): 6, 6
- MetaCyc:trans, trans-farnesyl diphosphate biosynthesis: 6, 6
- MetaCyc:UDP-alpha-D-glucose biosynthesis: 6, 2
- MetaCyc:tetrapyrrole biosynthesis I (from glutamate): 6, 5
- MetaCyc:NAD de novo biosynthesis I: 6, 2
- MetaCyc:nitrogen remobilization from senescing leaves: 6, 4
- MetaCyc:pyrimidine ribonucleotides interconversion: 6, 2
- MetaCyc:guanosine ribonucleotides de novo biosynthesis: 6, 2
- MetaCyc:D-galactose detoxification: 6, 1
- MetaCyc:L-Ndelta-acetylornithine biosynthesis: 6, 1
- MetaCyc:L-arginine degradation VI (arginase 2 pathway): 6, 1
- glycerolipid metabolism: 6, 2
- Inositol phosphate metabolism: 6, 3
- Glucosinolate biosynthesis: 6, 1
- Valine, leucine and isoleucine degradation: 6, 1
- MetaCyc:L-citrulline degradation: 6, 3
- Diterpenoid biosynthesis: 6, 2
- MetaCyc:neoxanthin biosynthesis: 6, 2
- MetaCyc:5-deoxystrigol biosynthesis: 6, 3
- MetaCyc:pentose phosphate pathway (oxidative branch) I: 5, 5
- MetaCyc:polyisoprenoid biosynthesis: 5, 6
- MetaCyc:Inorganic Nitrogen Assimilation: 5, 4
- MetaCyc:adenosine ribonucleotides de novo biosynthesis: 5, 4
- MetaCyc:NAD(P)/NADPH interconversion: 5, 1
- diacylglycerol synthesis, chloroplast: 5, 1
- MetaCyc:glucose and glucose-1-phosphate degradation: 5, 1
- MetaCyc:NAD salvage (plants): 5, 1
- Butanoate metabolism: 5, 0
- MetaCyc:glyoxylate cycle: 5, 2
- MetaCyc:L-homoserine biosynthesis: 5, 3
- MetaCyc:pyrimidine ribonucleosides salvage I: 5, 2
- MetaCyc:thiamine diphosphate biosynthesis IV (eukaryotes): 5, 1
- MetaCyc:uracil degradation I (reductive): 5, 1
- Salicylic acid biosynthesis: 5, 2
- MetaCyc:phylloquinol biosynthesis: 5, 3
- MetaCyc:ornithine-citrulline shuttle: 4, 4
- lysine synthesis: 4, 4
- HCN detoxification: 4, 0
- sulfolipid synthesis, prokaryotic pathway: 4, 4
- MetaCyc:ammonia assimilation cycle II: 4, 4
- MetaCyc:glutamate-glutamine shuttle: 4, 4
- MetaCyc:L-methionine biosynthesis II: 4, 2
- MetaCyc:GDP-alpha-D-glucose biosynthesis: 4, 1
- MetaCyc:dTDP-beta-L-rhamnose biosynthesis: 4, 1
- glycerophospholipid metabolism: 4, 0
- MetaCyc:reactive oxygen species degradation: 4, 2
- MetaCyc:L-glutamine degradation I: 4, 4
- MetaCyc:NAD salvage pathway V (PNC V cycle): 4, 0
- MetaCyc:L-glutamate degradation IV: 4, 0
- MetaCyc:malate-oxaloacetate shuttle II: 4, 2
- MetaCyc:L-aspartate biosynthesis: 4, 2
- MetaCyc:L-aspartate degradation I: 4, 2
- Cyanoamino acid metabolism: 4, 0
- MetaCyc:gamma-glutamyl cycle (plant pathway): 4, 4
- MetaCyc:L-arginine degradation I (arginase pathway): 4, 1
- MetaCyc:L-proline biosynthesis III (from L-ornithine): 4, 0
- MetaCyc:L-phenylalanine degradation III: 4, 2
- MetaCyc:pyrimidine salvage pathway: 4, 3
- MetaCyc:mevalonate pathway I (eukaryotes and bacteria): 4, 2
- MetaCyc:purine deoxyribonucleosides salvage: 4, 4
- MetaCyc:homocysteine and cysteine interconversion: 4, 0
- MetaCyc:salicylate biosynthesis I: 4, 2
- MetaCyc:salicylate biosynthesis II: 4, 2
- MetaCyc:L-isoleucine biosynthesis I (from threonine): 4, 3
- MetaCyc:selenate reduction: 4, 4
- MetaCyc:zeaxanthin biosynthesis: 4, 2
- MetaCyc:trans-zeatin biosynthesis: 4, 1
- MetaCyc:thiazole component of thiamine diphosphate biosynthesis III: 4, 1
- 5'-Deoxyadenosine salvage: 4, 1
- PRPP synthesis: 4, 4
- Redox cofactors: 3, 2
- sulfolipid synthesis, eukaryotic pathway: 3, 3
- MetaCyc:L-threonine biosynthesis: 3, 3
- MetaCyc:alpha-linolenate metabolites biosynthesis: 3, 3
- MetaCyc:traumatin and (Z)-3-hexen-1-yl acetate biosynthesis: 3, 3
- pyrophosphate recycling: 3, 2
- MetaCyc:superoxide radicals degradation: 3, 1
- MetaCyc:L-glutamate biosynthesis V: 3, 3
- MetaCyc:UTP and CTP de novo biosynthesis: 3, 2
- MetaCyc:S-adenosyl-L-methionine salvage II: 3, 1
- MetaCyc:adenosine nucleotides degradation I: 3, 0
- MetaCyc:CMP phosphorylation: 3, 1
- MetaCyc:putrescine biosynthesis I: 3, 3
- MetaCyc:4-aminobutanoate degradation I: 3, 0
- Biosynthesis of various nucleotide sugars: 3, 1
- MetaCyc:pseudouridine degradation: 3, 0
- MetaCyc:myo-inositol biosynthesis: 3, 2
- MetaCyc:cyanide detoxification I: 3, 0
- MetaCyc:guanosine deoxyribonucleotides de novo biosynthesis I: 3, 3
- MetaCyc:4-amino-2-methyl-5-diphosphomethylpyrimidine biosynthesis I: 3, 1
- MetaCyc:trans-lycopene biosynthesis II (oxygenic phototrophs and green sulfur bacteria): 3, 2
- CDP-diacylglycerol synthesis, chloroplast: 2, 2
- lysophosphatidic acid synthesis, chloroplast: 2, 1
- MetaCyc:ammonia assimilation cycle I: 2, 2
- phosphatidic acid synthesis, chloroplast: 2, 0
- NAD synthesis: 2, 1
- Ascorbate and aldarate metabolism: 2, 1
- MetaCyc:glutathione-peroxide redox reactions: 2, 2
- MetaCyc:L-methionine degradation I (to L-homocysteine): 2, 0
- MetaCyc:adenine and adenosine salvage II: 2, 1
- Benzoate degradation: 2, 0
- Degradation of aromatic compounds: 2, 0
- Dioxin degradation: 2, 0
- Xylene degradation: 2, 0
- MetaCyc:L-alanine degradation II (to D-lactate): 2, 1
- MetaCyc:L-glutamate degradation I: 2, 1
- MetaCyc:malate-oxaloacetate shuttle I: 2, 1
- MetaCyc:glutathione biosynthesis: 2, 2
- MetaCyc:UTP and CTP dephosphorylation I: 2, 0
- MetaCyc:putrescine biosynthesis III: 2, 1
- MetaCyc:putrescine biosynthesis II: 2, 2
- MetaCyc:L-serine biosynthesis II: 2, 0
- MetaCyc:L-ornithine biosynthesis II: 2, 0
- MetaCyc:glycine biosynthesis: 2, 0
- MetaCyc:D-mannose degradation I: 2, 0
- MetaCyc:mannitol biosynthesis: 2, 0
- MetaCyc:mannitol degradation II: 2, 0
- MetaCyc:trehalose biosynthesis I: 2, 0
- MetaCyc:glycerol degradation I: 2, 0
- MetaCyc:gamma-glutamyl cycle: 2, 2
- MetaCyc:glutathione degradation: 2, 2
- MetaCyc:pyrimidine nucleobases salvage I: 2, 1
- MetaCyc:L-leucine degradation I: 2, 1
- MetaCyc:photosynthesis light reactions I (plastocyanin): 2, 2
- MetaCyc:L-valine degradation I: 2, 1
- Fatty acid metabolism: 2, 1
- Monoterpenoid biosynthesis: 2, 1
- MetaCyc:ent-kaurene biosynthesis I: 2, 2
- MetaCyc:pyrimidine deoxyribonucleosides salvage: 2, 0
- MetaCyc:L-isoleucine degradation I: 2, 1
- MetaCyc:methylglyoxal degradation I: 2, 1
- MetaCyc:methylglyoxal degradation VIII: 2, 1
- MetaCyc:glycine betaine biosynthesis III (plants): 2, 1
- MetaCyc:UDP-N-acetyl-D-glucosamine biosynthesis II: 2, 1
- MetaCyc:sucrose degradation III (sucrose invertase): 2, 1
- Tryptophan metabolism: 2, 2
- MetaCyc:gallate biosynthesis: 2, 1
- MetaCyc:L-proline biosynthesis I (from L-glutamate): 2, 0
- MetaCyc:L-proline degradation I: 2, 0
- MetaCyc:hydroxymethylpyrimidine salvage: 2, 1
- MetaCyc:cyanide degradation: 2, 0
- MetaCyc:seleno-amino acid biosynthesis (plants): 2, 2
- MetaCyc:phytochromobilin biosynthesis: 2, 1
- MetaCyc:beta-carotene biosynthesis: 2, 0
- MetaCyc:violaxanthin, antheraxanthin and zeaxanthin interconversion: 2, 1
- MetaCyc:abscisic acid biosynthesis: 2, 1
- MetaCyc:alpha-carotene biosynthesis: 2, 1
- MetaCyc:1D-myo-inositol hexakisphosphate biosynthesis III (Spirodela polyrrhiza): 2, 0
- MetaCyc:nonaprenyl diphosphate biosynthesis II: 2, 2
- MetaCyc:ascorbate glutathione cycle: 2, 2
- MetaCyc:CO2 fixation into oxaloacetate (anaplerotic): 2, 1
- MetaCyc:cyanate degradation: 2, 1
- MetaCyc:D-serine degradation: 2, 0
- MetaCyc:UDP-alpha-D-galactose biosynthesis: 2, 1
- UDP-galactose synthesis: 2, 1
- MetaCyc:UMP biosynthesis I: 1, 2
- UMP synthesis: 1, 2
- MetaCyc:geranyl diphosphate biosynthesis: 1, 0
- MetaCyc:L-glutamine biosynthesis I: 1, 1
- glutamine synthesis: 1, 1
- lipid remodeling, heat shock stress: 1, 0
- MetaCyc:NADP biosynthesis: 1, 1
- NADP synthesis: 1, 1
- MetaCyc:nitrate reduction II (assimilatory): 1, 1
- nitrate assimilation: 1, 1
- phosphatidylglycerophosphate synthesis, chloroplast: 1, 1
- MetaCyc:L-glutamate biosynthesis IV: 1, 1
- MetaCyc:NADH repair (eukaryotes): 1, 1
- MetaCyc:urea degradation II: 1, 0
- MetaCyc:S-adenosyl-L-methionine biosynthesis: 1, 0
- MetaCyc:ethene biosynthesis I (plants): 1, 0
- MetaCyc:adenine and adenosine salvage VI: 1, 0
- MetaCyc:glycine degradation: 1, 1
- Propanoate metabolism: 1, 0
- MetaCyc:S-methyl-5-thio-alpha-D-ribose 1-phosphate degradation I: 1, 1
- MetaCyc:acetyl-CoA biosynthesis from citrate: 1, 0
- MetaCyc:L-asparagine degradation I: 1, 0
- MetaCyc:sulfite oxidation IV (sulfite oxidase): 1, 0
- MetaCyc:L-asparagine biosynthesis I: 1, 0
- MetaCyc:ethanol degradation II: 1, 1
- MetaCyc:4-aminobutanoate degradation IV: 1, 0
- Tyrosine metabolism: 1, 0
- MetaCyc:glycerol-3-phosphate shuttle: 1, 0
- MetaCyc:GDP-L-fucose biosynthesis I (from GDP-D-mannose): 1, 1
- MetaCyc:L-cysteine biosynthesis I: 1, 1
- MetaCyc:adenosine deoxyribonucleotides de novo biosynthesis I: 1, 1
- MetaCyc:guanosine nucleotides degradation I: 1, 0
- MetaCyc:guanosine nucleotides degradation II: 1, 0
- MetaCyc:guanine and guanosine salvage III: 1, 0
- MetaCyc:pyrimidine ribonucleosides salvage II: 1, 0
- MetaCyc:monoterpene biosynthesis: 1, 0
- MetaCyc:pyrimidine deoxyribonucleotides dephosphorylation: 1, 0
- MetaCyc:plastoquinol-9 biosynthesis I: 1, 1
- MetaCyc:lutein biosynthesis: 1, 0
- Carotenoid biosynthesis: 1, 1
- MetaCyc:hexaprenyl diphosphate biosynthesis: 1, 0
- MetaCyc:heptaprenyl diphosphate biosynthesis: 1, 0
- MetaCyc:octaprenyl diphosphate biosynthesis: 1, 0
- MetaCyc:nonaprenyl diphosphate biosynthesis I: 1, 0
- MetaCyc:NADPH repair (eukaryotes): 1, 1
- ADN salvage: 1, 1
- MetaCyc:sulfoquinovosyl diacylglycerol biosynthesis: 1, 1
- Exchange and demand reactions: 1, 0

Biomass reaction BiomassRxn (biomass): 5 H2O, water + 10 Adenosine 5-triphosphate + 6 Nicotinamide adenine dinucleotide phosphate - reduced + 2.5 O2, oxygen + Glucose + 5 H+, proton + Lipid + Nicotinamide adenine dinucleotide + Nucleotides lump metabolite + Secondary metabolites and precursors prod. in chloroplast + Pigments + Proteins + Starch, X+5 glucose units => 5 Nicotinamide adenine dinucleotide phosphate + 10 Adenosine 5-diphosphate + 10 Orthophosphate

Biomass reaction PigmentPool (biomass): 0.1305 beta-Carotene + [PR010401] Chlorophyll_a + 0.3212 [PR010401] Chlorophyll_b + 0.1 (3Z)-Phytochromobilin + 0.0112 Zeaxanthin + 0.0112 Antheraxanthin + 0.1497 Lutein + 0.0596 neoxanthin + 0.0112 Violaxanthin + 0.1 epsilon-Carotene + 0.1 7,8-Dihydro-beta-carotene => Pigments